AGORA 1.03 Bacteroides faecis MAJ27: Plant polysaccharide degradation
Organism: Bacteroides faecis MAJ27
7 reactions and 18 genes.

- Arabinotriose + 2 H2O => 3 L-arabinose in the extracellular space. arabinotriose arabinosidase, encoded by (g.23927.CDS.1343 or g.23927.CDS.2814) or g.23927.CDS.2599.
- H2O + mannotriose (beta-1,4) <=> D-Galactose + Melibiose in the cytosol. Alpha-galactosidase (EC 3.2.1.22), encoded by g.23927.CDS.617 or g.23927.CDS.331 or g.23927.CDS.539 or g.23927.CDS.587 or g.23927.CDS.929.
- H2O + Stachyose <=> D-Galactose + Raffinose in the cytosol. a-galactosidase (stachyose), encoded by g.23927.CDS.929 or g.23927.CDS.331 or g.23927.CDS.539 or g.23927.CDS.587 or g.23927.CDS.617.
- H2O + Raffinose => D-Galactose + Sucrose in the cytosol. Raffinose galactohydrolase (EC 3.2.1, 3.2.1.22), encoded by g.23927.CDS.617 or g.23927.CDS.929 or g.23927.CDS.539 or g.23927.CDS.587 or g.23927.CDS.331.
- H2O + Sucrose => D-Fructose + D-glucose in the cytosol. sucrose hydrolyzing enzyme (EC 2.4.1.10, 2.4.1.4, 2.4.1.9), encoded by (g.23927.CDS.4300 or g.23927.CDS.1138 or g.23927.CDS.916 or g.23927.CDS.1239) or (g.23927.CDS.2343 or g.23927.CDS.4275 or g.23927.CDS.994 or g.23927.CDS.1201).
- H2O + Raffinose => D-Fructose + Melibiose in the cytosol. raffinose hydrolyzing enzyme (EC 3.2.1.26), encoded by g.23927.CDS.4615 or g.23927.CDS.757.
- H2O + Melibiose => D-Galactose + D-glucose in the cytosol. a-galactosidase (melibiose) (EC 3.2.1.22), encoded by g.23927.CDS.929 or g.23927.CDS.539 or g.23927.CDS.587 or g.23927.CDS.331 or g.23927.CDS.617.